One subsystem of P. pastoris model iMT1026 v3 (27410/group-assignment-2021-group-8-malonic-acid-in-k-phaffii), a genome-scale metabolic model of Komagataella phaffii GS115: 23 reactions and 23 genes.

1. D-Fructose 1-phosphate D-glyceraldehyde-3-phosphate-lyase, EC 4.1.2.13
   D-Fructose 1-phosphate <-> Dihydroxyacetone phosphate + D-Glyceraldehyde  (cytosol)
   Genes: PAS_chr1-1_0072

2. Sedoheptulose 1,7-bisphosphate D-glyceraldehyde-3-phosphate-lyase, EC 4.1.2.13
   Sedoheptulose 1,7-bisphosphate <-> Dihydroxyacetone phosphate + D-Erythrose 4-phosphate  (cytosol)
   Genes: PAS_chr1-1_0072

3. fructose-bisphosphate aldolase, EC 4.1.2.13
   D-Fructose 1,6-bisphosphate <-> Dihydroxyacetone phosphate + Glyceraldehyde 3-phosphate  (cytosol)
   Genes: PAS_chr1-1_0072 or PAS_chr1-1_0319

4. triose-phosphate isomerase, EC 5.3.1.1
   Dihydroxyacetone phosphate <-> Glyceraldehyde 3-phosphate  (cytosol)
   Genes: PAS_chr3_0951

5. glyceraldehyde-3-phosphate dehydrogenase, EC 1.2.1.12
   Phosphate + NAD+ + Glyceraldehyde 3-phosphate <-> H+ + NADH + 3-Phospho-D-glyceroyl phosphate  (cytosol)
   Genes: PAS_chr2-1_0437

6. Diphosphoglyceromutase, EC 5.4.2.4
   3-Phospho-D-glyceroyl phosphate <-> H+ + 2,3-Disphospho-D-glycerate  (cytosol)
   Genes: PAS_chr3_0826

7. phosphoglycerate kinase, EC 2.7.2.3
   ATP + 3-Phospho-D-glycerate <-> ADP + 3-Phospho-D-glyceroyl phosphate  (cytosol)
   Genes: PAS_chr1-4_0292

8. Glucokinase, EC 2.7.1.2
   D-Glucose + ATP -> H+ + ADP + beta-D-glucose 6-phosphate  (cytosol)
   Genes: PAS_chr4_0624

9. Glucose-6-phosphate isomerase, EC 5.3.1.9
   alpha-D-Glucose 6-phosphate <-> beta-D-glucose 6-phosphate  (cytosol)
   Genes: PAS_chr3_0456 or PAS_chr1-4_0042

10. Glucose-6-phosphate isomerase, EC 5.3.1.9
   beta-D-glucose 6-phosphate <-> D-Fructose 6-phosphate  (cytosol)
   Genes: PAS_chr3_0456

11. phosphofructokinase, EC 2.7.1.11
   ATP + D-Fructose 6-phosphate -> H+ + ADP + D-Fructose 1,6-bisphosphate  (cytosol)
   Genes: PAS_chr1-4_0047 and PAS_chr2-1_0402

12. fructose-bisphosphatase, EC 3.1.3.11
   H2O + D-Fructose 1,6-bisphosphate -> Phosphate + D-Fructose 6-phosphate  (cytosol)
   Genes: PAS_chr3_0868

13. glucose-6-phosphate isomerase, EC 5.3.1.9
   alpha-D-Glucose 6-phosphate <-> D-Fructose 6-phosphate  (cytosol)
   Genes: PAS_chr3_0456

14. Phosphofructokinase, EC 2.7.1.11
   ATP + D-Tagatose 6-phosphate -> H+ + ADP + D-Tagatose 1,6-biphosphate  (cytosol)
   Genes: PAS_chr1-4_0047 and PAS_chr2-1_0402

15. phosphofructokinase (s7p), EC 2.7.1.11
   ATP + Sedoheptulose 7-phosphate -> H+ + ADP + Sedoheptulose 1,7-bisphosphate  (cytosol)
   Genes: PAS_chr1-4_0047 and PAS_chr2-1_0402

16. D-Glucose 1-epimerase, EC 5.1.3.3
   D-Glucose <-> beta-D-Glucose  (cytosol)

17. enolase, EC 4.2.1.11
   2-Phospho-D-glycerate <-> H2O + Phosphoenolpyruvate  (cytosol)
   Genes: PAS_chr3_0082

18. pyruvate kinase, EC 2.7.1.40
   H+ + ADP + Phosphoenolpyruvate -> ATP + Pyruvate  (cytosol)
   Genes: PAS_chr2-1_0769

19. hexokinase (D-glucose:ATP), EC 2.7.1.1
   D-Glucose + ATP -> H+ + ADP + alpha-D-Glucose 6-phosphate  (cytosol)
   Genes: PAS_chr3_1192 or PAS_chr4_0624 or PAS_chr1-4_0447 or PAS_chr1-4_0561

20. hexokinase (D-mannose:ATP), EC 2.7.1.1
   ATP + D-Mannose -> H+ + ADP + D-Mannose 6-phosphate  (cytosol)
   Genes: PAS_chr3_1192 or PAS_chr4_0624 or PAS_chr1-4_0447 or PAS_chr1-4_0561

21. hexokinase (D-fructose:ATP), EC 2.7.1.1
   ATP + D-Fructose -> H+ + ADP + D-Fructose 6-phosphate  (cytosol)
   Genes: PAS_chr3_1192 or PAS_chr4_0624 or PAS_chr1-4_0447 or PAS_chr1-4_0561

22. pyruvate dehydrogenase (dihydrolipoamide dehydrogenase), EC 1.8.1.4
   NAD+ + Dihydrolipoamide -> H+ + NADH + Lipoamide  (mitochondria)
   Genes: PAS_chr2-1_0089 or PAS_chr2-2_0048 or PAS_chr1-3_0094

23. phosphoglycerate mutase, EC 5.4.2.1
   2-Phospho-D-glycerate <-> 3-Phospho-D-glycerate  (cytosol)
   Genes: PAS_chr3_0826 or PAS_chr1-1_0427 or PAS_chr2-2_0177 or PAS_chr3_0693

Genes: PAS_chr3_0826, PAS_chr1-1_0072, PAS_chr3_0456, PAS_chr1-4_0042, PAS_chr4_0624, PAS_chr1-4_0047, PAS_chr2-1_0402, PAS_chr3_0082, PAS_chr1-1_0319, PAS_chr3_0868, PAS_chr2-1_0437, PAS_chr3_1192, PAS_chr1-4_0447, PAS_chr1-4_0561, PAS_chr2-1_0089, PAS_chr2-2_0048, PAS_chr1-3_0094, PAS_chr1-4_0292, PAS_chr1-1_0427, PAS_chr2-2_0177, PAS_chr3_0693, PAS_chr2-1_0769, PAS_chr3_0951

Subsystem: Glycolysis/Gluconeogenesis